One subsystem of UTI89 (PaulineGHG/aucomana), a genome-scale metabolic model of an organism or community that the file does not name: 5 reactions and 3 genes.

1. pyridoxine kinase
   ATP + pyridoxine => H+ + ADP + pyridoxine 5'-phosphate  (cytosol)
   Genes: (UTI89_C2752) or (UTI89_C1827)

2. pyridoxamine 5'-phosphate oxidase
   dioxygen + pyridoxine 5'-phosphate => hydrogen peroxide + pyridoxal 5'-phosphate  (cytosol)
   Genes: UTI89_C1829

3. pyridoxine kinase
   ATP + pyridoxamine => H+ + ADP + pyridoxamine 5'-phosphate  (cytosol)
   Genes: (UTI89_C1827) or (UTI89_C2752)

4. pyridoxamine 5'-phosphate oxidase
   dioxygen + H2O + pyridoxamine 5'-phosphate => ammonium + hydrogen peroxide + pyridoxal 5'-phosphate  (cytosol)
   Genes: UTI89_C1829

5. pyridoxine kinase
   pyridoxal + ATP => pyridoxal 5'-phosphate + H+ + ADP  (cytosol)
   Genes: (UTI89_C1827) or (UTI89_C2752)

Genes: UTI89_C1829, UTI89_C2752, UTI89_C1827

Subsystem: pyridoxal 5'-phosphate salvage I